One subsystem of Staphylococcus aureus subsp. aureus USA300_TCH1516_GCF_000017085.1.seed (wupeng1998/PEAR), a genome-scale metabolic model of Staphylococcus aureus subsp. aureus USA300: 22 reactions and 13 genes.
The model file names no subsystems; reactions are grouped by the subsystem or pathway that their identifiers have in BiGG, VMH, KEGG or MetaCyc, so a group may be only a fragment of its pathway.

1. Uroporphyrinogen I carboxy-lyase, EC 4.1.1.37
   4 H+ + UroporphyrinogenI => 4 CO2 + CoproporphyrinogenI  (cytosol)
   Genes: WP_000233527.1

2. 5-aminolevulinate hydro-lyase (adding 5-aminolevulinate and cyclizing; porphobilinogen-forming), EC 4.2.1.24
   2 5-Aminolevulinate => 2 H2O + H+ + Porphobilinogen  (cytosol)
   Genes: WP_000667126.1

3. porphobilinogen:(4-[2-carboxyethyl]-3-[carboxymethyl]pyrrol-2-yl)methyltransferase (hydrolysing), EC 2.5.1.61, 4.3.1.8
   H2O + 4 Porphobilinogen => 4 NH3 + Hydroxymethylbilane  (cytosol)
   Genes: WP_001230228.1

4. Hydroxymethylbilane hydro-lyase(cyclizing), EC 4.2.1.75
   Hydroxymethylbilane <=> H2O + UroporphyrinogenIII  (cytosol)
   Genes: WP_000805950.1

5. Uroporphyrinogen-III carboxy-lyase, EC 4.1.1.37
   4 H+ + UroporphyrinogenIII => 4 CO2 + CoproporphyrinogenIII  (cytosol)
   Genes: WP_000233527.1

6. Coproporphyrinogen:oxygen oxidoreductase(decarboxylating), EC 1.3.3.3
   O2 + 2 H+ + CoproporphyrinogenIII => 2 H2O + 2 CO2 + ProtoporphyrinogenIX  (cytosol)

7. Protoporphyrinogen-IX:oxygen oxidoreductase, EC 1.3.3.4
   3 O2 + 2 ProtoporphyrinogenIX => 6 H2O + 2 Protoporphyrin  (cytosol)
   Genes: WP_000167538.1

8. protoheme ferro-lyase (protoporphyrin-forming), EC 4.99.1.1
   Protoporphyrin + Fe2+ <=> Heme + 2 H+  (cytosol)
   Genes: WP_000186217.1

9. protoheme IX farnesyltransferase, EC 2.5.1.-
   H2O + Heme + Farnesyldiphosphate => PPi + H+ + hemeO  (cytosol)
   Genes: WP_000031401.1

10. protoporphyrinogen oxidase, EC 1.3.3.4
   3 O2 + ProtoporphyrinogenIX <=> 3 H2O2 + Protoporphyrin  (cytosol)
   Genes: WP_000167538.1

11. S-Adenosyl-L-methionine:uroporphyrin-III C-methyltransferase, EC 1.3.1.76
   NAD + Precorrin 2 <=> NADH + 2 H+ + Sirohydrochlorin  (cytosol)
   Genes: WP_001057051.1

12. S-Adenosyl-L-methionine:uroporphyrin-III C-methyltransferase, EC 4.99.1.4
   2 H+ + Siroheme <=> Sirohydrochlorin + Fe2+  (cytosol)
   Genes: WP_001014062.1

13. (S)-4-Amino-5-oxopentanoate 4,5-aminomutase, EC 5.4.3.8
   5-Aminolevulinate <=> L-Glutamate1-semialdehyde  (cytosol)
   Genes: WP_001270868.1 or WP_001011598.1

14. L-glutamate-semialdehyde: NADP+ oxidoreductase(L-glutamyl-tRNA(Glu)-forming), EC 1.2.1.70
   NADPH + H+ + L-Glutamyl-tRNA-Glu <=> NADP + L-Glutamate1-semialdehyde + tRNA-Glu  (cytosol)
   Genes: WP_000545451.1

15. L-Glutamate:tRNA(Glu) ligase (AMP-forming), EC 6.1.1.17, 6.1.1.24
   ATP + L-Glutamate + tRNA-Glu => PPi + AMP + H+ + L-Glutamyl-tRNA-Glu  (cytosol)
   Genes: WP_001283792.1 or WP_001283792.1

16. ATP:cobinamide Cobeta-adenosyltransferase, EC 2.5.1.17
   ATP + H+ + Cobinamide => Triphosphate + Adenosyl cobinamide  (cytosol)

17. rxn04413, EC 2.7.1.156
   Adenosyl cobinamide + GTP => GDP + H+ + Adenosyl cobinamide phosphate  (cytosol)

18. Adenosyl cobinamide phosphate guanyltransferase, EC 2.7.7.62
   Adenosyl cobinamide phosphate + GTP => Adenosylcobinamide-GDP + PPi + H+  (cytosol)

19. Adenosylcobalamin 5'-phosphate synthase, EC 2.7.8.26
   alpha-Ribazole + Adenosylcobinamide-GDP => H+ + GMP + Calomide  (cytosol)

20. Nicotinate-nucleotide:dimethylbenzimidazole phospho-D-ribosyltransferase, EC 2.4.2.21
   Nicotinate ribonucleotide + Dimethylbenzimidazole => H+ + Niacin + alpha-Ribazole 5'-phosphate  (cytosol)

21. alpha-ribazole 5-phosphate phosphatase, EC 3.1.3.73
   alpha-Ribazole 5'-phosphate + H2O => alpha-Ribazole + Phosphate  (cytosol)

22. 7(1)-hydroxychlorophyll-a:NADP+ oxidoreductase, EC 1.1.1.294
   7(1)-Hydroxychlorophyll a + NADP => Chlorophyll b + NADPH + H+  (cytosol)

Genes: WP_000233527.1, WP_001230228.1, WP_000805950.1, WP_001283792.1, WP_000031401.1, WP_000667126.1, WP_001057051.1, WP_001270868.1, WP_001011598.1, WP_000167538.1, WP_001014062.1, WP_000545451.1, WP_000186217.1

Subsystem: Porphyrin and chlorophyll metabolism